# Metabolic pathways - Ketogulonicigenium robustum (part 2 of 6)
KEGG pathway kro01100
Organism: Ketogulonicigenium robustum (Prokaryotes > Bacteria > Alphaproteobacteria > Ketogulonicigenium)
The steps and any description are KEGG's general ones. This genome's genes are matched to them by orthology.

Gluconeogenesis, oxaloacetate => fructose-6P (module M00003, complete in this genome)
7. Glycerone phosphate + D-Glyceraldehyde 3-phosphate <=> D-Fructose 1,6-bisphosphate. D-Fructose 1,6-bisphosphate <=> Glycerone phosphate + D-Glyceraldehyde 3-phosphate (R01068, EC 4.1.2.13). Catalysed by fructose-bisphosphate aldolase, class I: fbaB (BVG79_00937).
8. D-Fructose 1,6-bisphosphate <=> D-Fructose 6-phosphate. D-Fructose 1,6-bisphosphate + H2O <=> D-Fructose 6-phosphate + Orthophosphate (R00762, EC 3.1.3.11). Catalysed by fructose-1,6-bisphosphatase II / sedoheptulose-1,7-bisphosphatase: glpX (BVG79_02114).

Heme biosynthesis, animals and fungi, glycine => heme (module M00868, complete in this genome)
1. Glycine <=> 5-Aminolevulinate. Succinyl-CoA + Glycine <=> 5-Aminolevulinate + CoA + CO2 (R00830, EC 2.3.1.37). Catalysed by 5-aminolevulinate synthase: hemA (BVG79_00966).
2. 5-Aminolevulinate <=> Porphobilinogen. 2 5-Aminolevulinate <=> Porphobilinogen + 2 H2O (R00036, EC 4.2.1.24). Catalysed by porphobilinogen synthase: hemB (BVG79_00834).
3. Porphobilinogen <=> Hydroxymethylbilane. 4 Porphobilinogen + H2O <=> Hydroxymethylbilane + 4 Ammonia (R00084, EC 2.5.1.61). Catalysed by hydroxymethylbilane synthase: hemC (BVG79_00701).
4. Hydroxymethylbilane <=> Uroporphyrinogen III. Hydroxymethylbilane <=> Uroporphyrinogen III + H2O (R03165, EC 4.2.1.75). Catalysed by uroporphyrinogen-III synthase: hemD (BVG79_02281).
5. Uroporphyrinogen III <=> Coproporphyrinogen III. Uroporphyrinogen III <=> Coproporphyrinogen III + 4 CO2 (R03197, EC 4.1.1.37). Catalysed by uroporphyrinogen decarboxylase: hemE (BVG79_00700).
6. Coproporphyrinogen III <=> Protoporphyrinogen IX. Coproporphyrinogen III + Oxygen <=> Protoporphyrinogen IX + 2 CO2 + 2 H2O (R03220, EC 1.3.3.3). Catalysed by coproporphyrinogen III oxidase: cpox (BVG79_00699).
7. Protoporphyrinogen IX <=> Protoporphyrin. Protoporphyrinogen IX + 3 Oxygen <=> Protoporphyrin + 3 Hydrogen peroxide (R03222, EC 1.3.3.4). Catalysed by protoporphyrinogen/coproporphyrinogen III oxidase: hemY (BVG79_00354).
8. Protoporphyrin <=> Heme. Protoporphyrin + Fe2+ <=> Heme + 2 H+ (R00310, EC 4.98.1.1). Catalysed by protoporphyrin/coproporphyrin ferrochelatase: hemH (BVG79_02329).

Shikimate pathway, phosphoenolpyruvate + erythrose-4P => chorismate (module M00022, complete in this genome)
1. Phosphoenolpyruvate + D-Erythrose 4-phosphate <=> 2-Dehydro-3-deoxy-D-arabino-heptonate 7-phosphate. Phosphoenolpyruvate + D-Erythrose 4-phosphate + H2O <=> 2-Dehydro-3-deoxy-D-arabino-heptonate 7-phosphate + Orthophosphate (R01826, EC 2.5.1.54). Catalysed by 3-deoxy-7-phosphoheptulonate synthase: aroG (BVG79_01221).
2. 2-Dehydro-3-deoxy-D-arabino-heptonate 7-phosphate <=> 3-Dehydroquinate. 2-Dehydro-3-deoxy-D-arabino-heptonate 7-phosphate <=> 3-Dehydroquinate + Orthophosphate (R03083, EC 4.2.3.4). Catalysed by 3-dehydroquinate synthase: aroB (BVG79_00848).
3. 3-Dehydroquinate <=> 3-Dehydroshikimate. 3-Dehydroquinate <=> 3-Dehydroshikimate + H2O (R03084, EC 4.2.1.10). Catalysed by 3-dehydroquinate dehydratase II: aroQ (BVG79_00364), aroQ (BVG79_00486).
4. 3-Dehydroshikimate <=> Shikimate. Shikimate + NADP+ <=> 3-Dehydroshikimate + NADPH + H+ (R02413, EC 1.1.1.25). Catalysed by shikimate dehydrogenase: aroE (BVG79_02358).
5. Shikimate <=> Shikimate 3-phosphate. ATP + Shikimate <=> ADP + Shikimate 3-phosphate (R02412, EC 2.7.1.71). Catalysed by shikimate kinase: aroK (BVG79_00847).
6. Shikimate 3-phosphate <=> 5-O-(1-Carboxyvinyl)-3-phosphoshikimate. Phosphoenolpyruvate + Shikimate 3-phosphate <=> Orthophosphate + 5-O-(1-Carboxyvinyl)-3-phosphoshikimate (R03460, EC 2.5.1.19). Catalysed by 3-phosphoshikimate 1-carboxyvinyltransferase: aroA (BVG79_00357).
7. 5-O-(1-Carboxyvinyl)-3-phosphoshikimate <=> Chorismate. 5-O-(1-Carboxyvinyl)-3-phosphoshikimate <=> Chorismate + Orthophosphate (R01714, EC 4.2.3.5). Catalysed by chorismate synthase: aroC (BVG79_02427).

UDP-MurNAc biosynthesis, Fru-6P => UDP-MurNAc (module M00995, complete in this genome)
1. D-Fructose 6-phosphate <=> D-Glucosamine 6-phosphate. L-Glutamine + D-Fructose 6-phosphate <=> L-Glutamate + D-Glucosamine 6-phosphate (R00768, EC 2.6.1.16). Catalysed by glutamine---fructose-6-phosphate transaminase (isomerizing): glmS (BVG79_01503).
2. D-Glucosamine 6-phosphate <=> alpha-D-Glucosamine 1-phosphate. alpha-D-Glucosamine 1-phosphate <=> D-Glucosamine 6-phosphate (R02060, EC 5.4.2.10). Catalysed by phosphoglucosamine mutase: glmM (BVG79_00771).
3. alpha-D-Glucosamine 1-phosphate <=> N-Acetyl-alpha-D-glucosamine 1-phosphate. Acetyl-CoA + alpha-D-Glucosamine 1-phosphate <=> CoA + N-Acetyl-alpha-D-glucosamine 1-phosphate (R05332, EC 2.3.1.157). Catalysed by bifunctional UDP-N-acetylglucosamine pyrophosphorylase / glucosamine-1-phosphate N-acetyltransferase: glmU (BVG79_01893).
4. N-Acetyl-alpha-D-glucosamine 1-phosphate <=> UDP-N-acetyl-alpha-D-glucosamine. UTP + N-Acetyl-alpha-D-glucosamine 1-phosphate <=> Diphosphate + UDP-N-acetyl-alpha-D-glucosamine (R00416, EC 2.7.7.23). Catalysed by bifunctional UDP-N-acetylglucosamine pyrophosphorylase / glucosamine-1-phosphate N-acetyltransferase: glmU.
5. UDP-N-acetyl-alpha-D-glucosamine <=> UDP-N-acetyl-3-(1-carboxyvinyl)-D-glucosamine. Phosphoenolpyruvate + UDP-N-acetyl-alpha-D-glucosamine <=> UDP-N-acetyl-3-(1-carboxyvinyl)-D-glucosamine + Orthophosphate (R00660, EC 2.5.1.7). Catalysed by UDP-N-acetylglucosamine 1-carboxyvinyltransferase: murA (BVG79_01656).
6. UDP-N-acetyl-3-(1-carboxyvinyl)-D-glucosamine <=> UDP-N-acetylmuramate. UDP-N-acetylmuramate + NAD+ <=> UDP-N-acetyl-3-(1-carboxyvinyl)-D-glucosamine + NADH + H+ (R03191, EC 1.3.1.98). Catalysed by UDP-N-acetylmuramate dehydrogenase: murB (BVG79_01598). Alternatively: UDP-N-acetylmuramate + NADP+ <=> UDP-N-acetyl-3-(1-carboxyvinyl)-D-glucosamine + NADPH + H+ (R03192, EC 1.3.1.98). Catalysed by UDP-N-acetylmuramate dehydrogenase: murB.

Tryptophan biosynthesis, chorismate => tryptophan (module M00023, complete in this genome)
1. Chorismate <=> Anthranilate. Chorismate + Ammonia <=> Anthranilate + Pyruvate + H2O (R00985, EC 4.1.3.27). Catalysed by anthranilate synthase component I: trpE (BVG79_00868); anthranilate synthase component II: trpG (BVG79_00866). Alternatively: Chorismate + L-Glutamine <=> Anthranilate + Pyruvate + L-Glutamate (R00986, EC 4.1.3.27). Catalysed by anthranilate synthase component I: trpE; anthranilate synthase component II: trpG.
2. Anthranilate <=> N-(5-Phospho-D-ribosyl)anthranilate. N-(5-Phospho-D-ribosyl)anthranilate + Diphosphate <=> Anthranilate + 5-Phospho-alpha-D-ribose 1-diphosphate (R01073, EC 2.4.2.18). Catalysed by anthranilate phosphoribosyltransferase: trpD (BVG79_00865).
3. N-(5-Phospho-D-ribosyl)anthranilate <=> 1-(2-Carboxyphenylamino)-1-deoxy-D-ribulose 5-phosphate (R03509, EC 5.3.1.24). Catalysed by phosphoribosylanthranilate isomerase: trpF (BVG79_00526).
4. 1-(2-Carboxyphenylamino)-1-deoxy-D-ribulose 5-phosphate <=> Indoleglycerol phosphate. 1-(2-Carboxyphenylamino)-1-deoxy-D-ribulose 5-phosphate <=> Indoleglycerol phosphate + CO2 + H2O (R03508, EC 4.1.1.48). Catalysed by indole-3-glycerol phosphate synthase: trpC (BVG79_00863).
5. Indoleglycerol phosphate <=> L-Tryptophan. L-Serine + Indoleglycerol phosphate <=> L-Tryptophan + D-Glyceraldehyde 3-phosphate + H2O (R02722, EC 4.2.1.20). Catalysed by tryptophan synthase alpha chain: trpA (BVG79_00531); tryptophan synthase beta chain: trpB (BVG79_00527).

Pyrimidine deoxyribonucleotide biosynthesis, UDP => dTTP (module M00938, complete in this genome)
1. UDP <=> dUDP. Reaction R02018 (nrdE, nrdB), as in step 7 of module M00053.
2. dUDP <=> dUTP. Reaction R02331 (ndk), as in step 8 of module M00053.
3. dUTP <=> dUMP. dUTP + H2O <=> dUMP + Diphosphate (R02100, EC 3.6.1.23). Catalysed by dUTP diphosphatase: dut (BVG79_00266).
4. dUMP <=> dTMP. 5,10-Methylenetetrahydrofolate + dUMP + NADPH + H+ <=> Tetrahydrofolate + dTMP + NADP+ (R06613, EC 2.1.1.148). Catalysed by thymidylate synthase (FAD): thyX (BVG79_01631).
5. dTMP <=> dTDP. ATP + dTMP <=> ADP + dTDP (R02094, EC 2.7.4.9). Catalysed by dTMP kinase: tmk (BVG79_02106).
6. dTDP <=> dTTP. ATP + dTDP <=> ADP + dTTP (R02093, EC 2.7.4.6). Catalysed by nucleoside-diphosphate kinase: ndk.

Adenine ribonucleotide degradation, AMP => Urate (module M00958, complete in this genome)
1. AMP <=> IMP. Reaction R00181. No gene is listed for this step.
2. IMP <=> Inosine. IMP + H2O <=> Inosine + Orthophosphate (R01126, EC 3.1.3.5). Catalysed by 5'/3'-nucleotidase: surE (BVG79_00961); 5'-nucleotidase / UDP-sugar diphosphatase: BVG79_01766.
3. From the substrate of step 1: AMP <=> Adenosine. AMP + H2O <=> Adenosine + Orthophosphate (R00183, EC 3.1.3.5). Catalysed by 5'/3'-nucleotidase: surE; 5'-nucleotidase / UDP-sugar diphosphatase: BVG79_01766.
4. Adenosine <=> Inosine. Adenosine + H2O <=> Inosine + Ammonia (R01560, EC 3.5.4.4). Catalysed by adenosine deaminase: add (BVG79_01776); purine-nucleoside/S-methyl-5'-thioadenosine phosphorylase / adenosine deaminase: yfiH (BVG79_00737).
5. Inosine <=> Hypoxanthine. Inosine + Orthophosphate <=> Hypoxanthine + alpha-D-Ribose 1-phosphate (R01863, EC 2.4.2.1). Catalysed by purine-nucleoside phosphorylase: BVG79_00646; purine-nucleoside/S-methyl-5'-thioadenosine phosphorylase / adenosine deaminase: yfiH.
6. Hypoxanthine <=> Xanthine. Hypoxanthine + NAD+ + H2O <=> Xanthine + NADH + H+ (R01768, EC 1.17.1.4). Catalysed by xanthine dehydrogenase small subunit: xdhA (BVG79_00280); xanthine dehydrogenase large subunit: xdhB (BVG79_00279).
7. Xanthine <=> Urate. Xanthine + NAD+ + H2O <=> Urate + NADH + H+ (R02103, EC 1.17.1.4). Catalysed by xanthine dehydrogenase small subunit: xdhA; xanthine dehydrogenase large subunit: xdhB.

Ornithine biosynthesis, glutamate => ornithine (module M00028, complete in this genome)
1. L-Glutamate <=> N-Acetyl-L-glutamate. Acetyl-CoA + L-Glutamate <=> CoA + N-Acetyl-L-glutamate (R00259, EC 2.3.1.1). Catalysed by glutamate N-acetyltransferase / amino-acid N-acetyltransferase: argJ (BVG79_02309).
2. N-Acetyl-L-glutamate <=> N-Acetyl-L-glutamate 5-phosphate. ATP + N-Acetyl-L-glutamate <=> ADP + N-Acetyl-L-glutamate 5-phosphate (R02649, EC 2.7.2.8). Catalysed by acetylglutamate kinase: argB (BVG79_02173).
3. N-Acetyl-L-glutamate 5-phosphate <=> N-Acetyl-L-glutamate 5-semialdehyde. N-Acetyl-L-glutamate 5-semialdehyde + Orthophosphate + NADP+ <=> N-Acetyl-L-glutamate 5-phosphate + NADPH + H+ (R03443, EC 1.2.1.38). Catalysed by N-acetyl-gamma-glutamyl-phosphate reductase: BVG79_01716.
4. N-Acetyl-L-glutamate 5-semialdehyde <=> N-Acetylornithine. N-Acetylornithine + 2-Oxoglutarate <=> N-Acetyl-L-glutamate 5-semialdehyde + L-Glutamate (R02283, EC 2.6.1.11). Catalysed by acetylornithine/N-succinyldiaminopimelate aminotransferase: argD.
5. N-Acetylornithine <=> L-Ornithine. N-Acetylornithine + L-Glutamate <=> L-Ornithine + N-Acetyl-L-glutamate (R02282, EC 2.3.1.35). Catalysed by glutamate N-acetyltransferase / amino-acid N-acetyltransferase: argJ.

Guanine ribonucleotide biosynthesis, IMP => GDP,GTP (module M00050, complete in this genome)
1. IMP <=> Xanthosine 5'-phosphate. IMP + NAD+ + H2O <=> Xanthosine 5'-phosphate + NADH + H+ (R01130, EC 1.1.1.205). Catalysed by IMP dehydrogenase: guaB (BVG79_01307).
2. Xanthosine 5'-phosphate <=> GMP. ATP + Xanthosine 5'-phosphate + Ammonia <=> AMP + Diphosphate + GMP (R01230, EC 6.3.5.2). Catalysed by GMP synthase (glutamine-hydrolysing): guaA (BVG79_01419). Alternatively: ATP + Xanthosine 5'-phosphate + L-Glutamine + H2O <=> AMP + Diphosphate + GMP + L-Glutamate (R01231, EC 6.3.5.2). Catalysed by GMP synthase (glutamine-hydrolysing): guaA.
3. GMP <=> GDP. ATP + GMP <=> ADP + GDP (R00332, EC 2.7.4.8). Catalysed by guanylate kinase: gmk (BVG79_01219).
4. GDP <=> GTP. ATP + GDP <=> ADP + GTP (R00330, EC 2.7.4.6). Catalysed by nucleoside-diphosphate kinase: ndk.

Pyrimidine ribonucleotide biosynthesis, UMP => UDP/UTP,CDP/CTP (module M00052, complete in this genome)
1. UMP <=> UDP. ATP + UMP <=> ADP + UDP (R00158, EC 2.7.4.22). Catalysed by uridylate kinase: pyrH (BVG79_00853).
2. UDP <=> UTP. ATP + UDP <=> ADP + UTP (R00156, EC 2.7.4.6). Catalysed by nucleoside-diphosphate kinase: ndk.
3. UTP <=> CTP. ATP + UTP + Ammonia <=> ADP + Orthophosphate + CTP (R00571, EC 6.3.4.2). Catalysed by CTP synthase: pyrG (BVG79_00556). Alternatively: ATP + UTP + L-Glutamine + H2O <=> ADP + Orthophosphate + CTP + L-Glutamate (R00573, EC 6.3.4.2). Catalysed by CTP synthase: pyrG.
4. CTP <=> CDP. ATP + CDP <=> ADP + CTP (R00570, EC 2.7.4.6). Catalysed by nucleoside-diphosphate kinase: ndk.

Coenzyme A biosynthesis, pantothenate => CoA (module M00120, complete in this genome)
1. Pantothenate <=> D-4'-Phosphopantothenate. ATP + Pantothenate <=> ADP + D-4'-Phosphopantothenate (R03018, EC 2.7.1.33). Catalysed by type I pantothenate kinase: coaA (BVG79_00603).
2. D-4'-Phosphopantothenate <=> (R)-4'-Phosphopantothenoyl-L-cysteine. CTP + D-4'-Phosphopantothenate + L-Cysteine <=> CMP + Diphosphate + (R)-4'-Phosphopantothenoyl-L-cysteine (R04231, EC 6.3.2.5). Catalysed by phosphopantothenoylcysteine decarboxylase / phosphopantothenate---cysteine ligase: dfp (BVG79_00265).
3. (R)-4'-Phosphopantothenoyl-L-cysteine <=> Pantetheine 4'-phosphate. (R)-4'-Phosphopantothenoyl-L-cysteine <=> Pantetheine 4'-phosphate + CO2 (R03269, EC 4.1.1.36). Catalysed by phosphopantothenoylcysteine decarboxylase / phosphopantothenate---cysteine ligase: dfp.
4. Pantetheine 4'-phosphate <=> Dephospho-CoA. ATP + Pantetheine 4'-phosphate <=> Diphosphate + Dephospho-CoA (R03035, EC 2.7.7.3). Catalysed by pantetheine-phosphate adenylyltransferase: coaD (BVG79_01728).
5. Dephospho-CoA <=> CoA. ATP + Dephospho-CoA <=> ADP + CoA (R00130, EC 2.7.1.24). Catalysed by dephospho-CoA kinase: coaE (BVG79_02359).

Molybdenum cofactor biosynthesis, GTP => molybdenum cofactor (module M00880, complete in this genome)
1. GTP <=> (8S)-3',8-Cyclo-7,8-dihydroguanosine 5'-triphosphate. GTP + S-Adenosyl-L-methionine + Reduced acceptor <=> (8S)-3',8-Cyclo-7,8-dihydroguanosine 5'-triphosphate + 5'-Deoxyadenosine + L-Methionine + Acceptor (R09394, EC 4.1.99.22). Catalysed by GTP 3',8-cyclase: moaA (BVG79_01440).
2. (8S)-3',8-Cyclo-7,8-dihydroguanosine 5'-triphosphate <=> Precursor Z. (8S)-3',8-Cyclo-7,8-dihydroguanosine 5'-triphosphate + H2O <=> Precursor Z + Diphosphate (R11372, EC 4.6.1.17). Catalysed by cyclic pyranopterin monophosphate synthase: moaC (BVG79_00862).
3. Precursor Z <=> Molybdopterin. Precursor Z + 2 Thiocarboxy-[sulfur-carrier protein] <=> Molybdopterin + 2 Sulfur-carrier protein (R09395, EC 2.8.1.12). Catalysed by molybdopterin synthase catalytic subunit: moaE (BVG79_00372).
4. Molybdopterin <=> Adenylated molybdopterin. ATP + Molybdopterin <=> Diphosphate + Adenylated molybdopterin (R09726, EC 2.7.7.75). Catalysed by molybdopterin adenylyltransferase: moaB (BVG79_00218).
5. Adenylated molybdopterin <=> Molybdoenzyme molybdenum cofactor. Adenylated molybdopterin + Molybdate <=> Molybdoenzyme molybdenum cofactor + AMP + H2O (R09735, EC 2.10.1.1). Catalysed by molybdopterin molybdotransferase: moeA (BVG79_00861), moeA (BVG79_p1000120).

Adenine ribonucleotide biosynthesis, IMP => ADP,ATP (module M00049, complete in this genome)
1. IMP <=> N6-(1,2-Dicarboxyethyl)-AMP. GTP + IMP + L-Aspartate <=> GDP + Orthophosphate + N6-(1,2-Dicarboxyethyl)-AMP (R01135, EC 6.3.4.4). Catalysed by adenylosuccinate synthase: purA (BVG79_00558).
2. N6-(1,2-Dicarboxyethyl)-AMP <=> AMP. N6-(1,2-Dicarboxyethyl)-AMP <=> Fumarate + AMP (R01083, EC 4.3.2.2). Catalysed by adenylosuccinate lyase: purB.
3. AMP <=> ADP. ATP + AMP <=> 2 ADP (R00127, EC 2.7.4.3). Catalysed by adenylate kinase: adk (BVG79_02191).
4. ADP <=> ATP. ATP + NDP <=> ADP + Nucleoside triphosphate (R00331, EC 2.7.4.6). Catalysed by nucleoside-diphosphate kinase: ndk.

Entner-Doudoroff pathway, glucose-6P => glyceraldehyde-3P + pyruvate (module M00008, complete in this genome)
1. beta-D-Glucose 6-phosphate <=> D-Glucono-1,5-lactone 6-phosphate. Reaction R02736 (zwf), as in step 1 of module M00004.
2. D-Glucono-1,5-lactone 6-phosphate <=> 6-Phospho-D-gluconate. Reaction R02035 (pgl), as in step 2 of module M00004.
3. 6-Phospho-D-gluconate <=> 2-Dehydro-3-deoxy-6-phospho-D-gluconate. 6-Phospho-D-gluconate <=> 2-Dehydro-3-deoxy-6-phospho-D-gluconate + H2O (R02036, EC 4.2.1.12). Catalysed by phosphogluconate dehydratase: edd (BVG79_p1000074).
4. 2-Dehydro-3-deoxy-6-phospho-D-gluconate <=> D-Glyceraldehyde 3-phosphate + Pyruvate (R05605, EC 4.1.2.14). Catalysed by 2-dehydro-3-deoxyphosphogluconate aldolase / (4S)-4-hydroxy-2-oxoglutarate aldolase: eda (BVG79_p1000073).

Glycine cleavage system (module M00621, complete in this genome)
1. Glycine + Lipoylprotein <=> [Protein]-S8-aminomethyldihydrolipoyllysine + CO2 (R03425, EC 1.4.4.2). Catalysed by glycine cleavage system P protein (glycine dehydrogenase): gcvP (BVG79_01341).
2. [Protein]-S8-aminomethyldihydrolipoyllysine + Tetrahydrofolate <=> Dihydrolipoylprotein + 5,10-Methylenetetrahydrofolate + Ammonia (R04125, EC 2.1.2.10). Catalysed by glycine cleavage system T protein (aminomethyltransferase): gcvT (BVG79_01339).
3. Dihydrolipoylprotein <=> Lipoylprotein. Dihydrolipoylprotein + NAD+ <=> Lipoylprotein + NADH + H+ (R03815, EC 1.8.1.4). Catalysed by dihydrolipoyl dehydrogenase: lpdA, pdhD.
4. From the substrate of step 2: Glycine + Tetrahydrofolate <=> Ammonia + 5,10-Methylenetetrahydrofolate. Glycine + Tetrahydrofolate + NAD+ <=> 5,10-Methylenetetrahydrofolate + Ammonia + CO2 + NADH + H+ (R01221, EC 1.4.1.27). Catalysed by glycine cleavage system P protein (glycine dehydrogenase): gcvP; dihydrolipoyl dehydrogenase: lpdA, pdhD; glycine cleavage system T protein (aminomethyltransferase): gcvT; glycine cleavage system H protein: gcvH (BVG79_01340).

Leucine biosynthesis, 2-oxoisovalerate => 2-oxoisocaproate (module M00432, complete in this genome)
1. 3-Methyl-2-oxobutanoic acid + Acetyl-CoA <=> alpha-Isopropylmalate. alpha-Isopropylmalate + CoA <=> Acetyl-CoA + 3-Methyl-2-oxobutanoic acid + H2O (R01213, EC 2.3.3.13). Catalysed by 2-isopropylmalate synthase: leuA (BVG79_01831).
2. alpha-Isopropylmalate => (2R,3S)-3-Isopropylmalate. alpha-Isopropylmalate <=> 2-Isopropylmaleate + H2O (R03968, EC 4.2.1.33). Catalysed by 3-isopropylmalate/(R)-2-methylmalate dehydratase large subunit: leuC (BVG79_00441); 3-isopropylmalate/(R)-2-methylmalate dehydratase small subunit: leuD (BVG79_00442). Then: (2R,3S)-3-Isopropylmalate <=> 2-Isopropylmaleate + H2O (R04001, EC 4.2.1.33). Catalysed by 3-isopropylmalate/(R)-2-methylmalate dehydratase large subunit: leuC; 3-isopropylmalate/(R)-2-methylmalate dehydratase small subunit: leuD.
3. (2R,3S)-3-Isopropylmalate <=> 4-Methyl-2-oxopentanoate. (2R,3S)-3-Isopropylmalate + NAD+ <=> (2S)-2-Isopropyl-3-oxosuccinate + NADH + H+ (R04426, EC 1.1.1.85). Catalysed by 3-isopropylmalate dehydrogenase: leuB (BVG79_00444). Then: 4-Methyl-2-oxopentanoate + CO2 <=> (2S)-2-Isopropyl-3-oxosuccinate (R01652). Non-enzymatic.

Fatty acid biosynthesis, initiation (module M00082, complete in this genome)
1. Acetyl-CoA <=> Malonyl-CoA. ATP + Acetyl-CoA + HCO3- <=> ADP + Orthophosphate + Malonyl-CoA (R00742, EC 6.4.1.2). Catalysed by acetyl-CoA carboxylase, biotin carboxylase subunit: accC (BVG79_01462); acetyl-CoA carboxylase carboxyl transferase subunit alpha: accA (BVG79_00398); acetyl-CoA carboxylase carboxyl transferase subunit beta: accD (BVG79_00306); acetyl-CoA carboxylase biotin carboxyl carrier protein: accB (BVG79_01461); acetyl-CoA/propionyl-CoA/long-chain acyl-CoA carboxylase, biotin carboxylase, biotin carboxyl carrier protein: bccA (BVG79_p1000194).
2. Malonyl-CoA <=> Malonyl-[acyl-carrier protein]. Malonyl-CoA + Acyl-carrier protein <=> CoA + Malonyl-[acyl-carrier protein] (R01626, EC 2.3.1.39). Catalysed by [acyl-carrier-protein] S-malonyltransferase: fabD (BVG79_00906).
3. From the substrate of step 1: Acetyl-CoA <=> Acetyl-[acyl-carrier protein]. Reaction R01624. No gene is listed for this step.
4. Acetyl-[acyl-carrier protein] + Malonyl-[acyl-carrier protein] <=> Acetoacetyl-[acp]. Reaction R04355 (fabB, fabF), as in step 1 of module M00083.
* Alternative to steps 3-4: Acetyl-CoA + Malonyl-[acyl-carrier protein] <=> Acetoacetyl-[acp]. Acetyl-CoA + Malonyl-[acyl-carrier protein] <=> Acetoacetyl-[acp] + CoA + CO2 (R10707, EC 2.3.1.180). Catalysed by 3-oxoacyl-[acyl-carrier-protein] synthase III: fabH (BVG79_00061), fabH (BVG79_01194).

dTDP-L-Rha biosynthesis, Glc-1P => dTDP-L-Rha (module M00793, complete in this genome)
1. D-Glucose 1-phosphate <=> dTDP-glucose. dTTP + D-Glucose 1-phosphate <=> Diphosphate + dTDP-glucose (R02328, EC 2.7.7.24). Catalysed by glucose-1-phosphate thymidylyltransferase: rfbA (BVG79_01120).
2. dTDP-glucose <=> dTDP-4-oxo-6-deoxy-D-glucose. dTDP-glucose <=> dTDP-4-oxo-6-deoxy-D-glucose + H2O (R06513, EC 4.2.1.46). Catalysed by dTDP-glucose 4,6-dehydratase: tgds (BVG79_01122).
3. dTDP-4-oxo-6-deoxy-D-glucose <=> dTDP-4-dehydro-beta-L-rhamnose (R06514, EC 5.1.3.13). Catalysed by dTDP-4-dehydrorhamnose 3,5-epimerase: rfbC (BVG79_01123).
4. dTDP-4-dehydro-beta-L-rhamnose <=> dTDP-L-rhamnose. dTDP-L-rhamnose + NADP+ <=> dTDP-4-dehydro-beta-L-rhamnose + NADPH + H+ (R02777, EC 1.1.1.133). Catalysed by dTDP-4-dehydrorhamnose reductase: rfbD (BVG79_01121).

Guanine ribonucleotide degradation, GMP => Urate (module M00959, complete in this genome)
1. GMP <=> Guanosine. GMP + H2O <=> Guanosine + Orthophosphate (R01227, EC 3.1.3.5). Catalysed by 5'/3'-nucleotidase: surE; 5'-nucleotidase / UDP-sugar diphosphatase: BVG79_01766.
2. Guanosine <=> Guanine. Guanosine + Orthophosphate <=> Guanine + alpha-D-Ribose 1-phosphate (R02147, EC 2.4.2.1). Catalysed by purine-nucleoside phosphorylase: BVG79_00646; purine-nucleoside/S-methyl-5'-thioadenosine phosphorylase / adenosine deaminase: yfiH.
3. Guanine <=> Xanthine. Guanine + H2O <=> Xanthine + Ammonia (R01676, EC 3.5.4.3). Catalysed by guanine deaminase: guaD (BVG79_01840), guaD (BVG79_02459).
4. Xanthine <=> Urate. Reaction R02103 (xdhA, xdhB), as in step 7 of module M00958.

Serine biosynthesis, glycerate-3P => serine (module M00020, complete in this genome)
1. 3-Phospho-D-glycerate <=> 3-Phosphonooxypyruvate. 3-Phospho-D-glycerate + NAD+ <=> 3-Phosphonooxypyruvate + NADH + H+ (R01513, EC 1.1.1.95). Catalysed by D-3-phosphoglycerate dehydrogenase / 2-oxoglutarate reductase: serA (BVG79_00015).
2. 3-Phosphonooxypyruvate <=> O-Phospho-L-serine. O-Phospho-L-serine + 2-Oxoglutarate <=> 3-Phosphonooxypyruvate + L-Glutamate (R04173, EC 2.6.1.52). Catalysed by phosphoserine aminotransferase: serC (BVG79_00014).
3. O-Phospho-L-serine <=> L-Serine. O-Phospho-L-serine + H2O <=> L-Serine + Orthophosphate (R00582, EC 3.1.3.3). Catalysed by phosphoserine phosphatase: serB (BVG79_02457).

Proline biosynthesis, glutamate => proline (module M00015, complete in this genome)
1. L-Glutamate <=> L-Glutamyl 5-phosphate. ATP + L-Glutamate <=> ADP + L-Glutamyl 5-phosphate (R00239, EC 2.7.2.11). Catalysed by glutamate 5-kinase: proB (BVG79_01557).
2. L-Glutamyl 5-phosphate <=> L-Glutamate 5-semialdehyde. L-Glutamate 5-semialdehyde + Orthophosphate + NADP+ <=> L-Glutamyl 5-phosphate + NADPH + H+ (R03313, EC 1.2.1.41). Catalysed by glutamate-5-semialdehyde dehydrogenase: proA (BVG79_01556).
3. L-Glutamate 5-semialdehyde <=> (S)-1-Pyrroline-5-carboxylate. L-Glutamate 5-semialdehyde <=> (S)-1-Pyrroline-5-carboxylate + H2O (R03314). Non-enzymatic.
4. (S)-1-Pyrroline-5-carboxylate <=> L-Proline. L-Proline + NADP+ <=> (S)-1-Pyrroline-5-carboxylate + NADPH + H+ (R01251, EC 1.5.1.2). Catalysed by pyrroline-5-carboxylate reductase: proC (BVG79_00627).

UDP-Glc biosynthesis, Glc => UDP-Glc (module M00549, complete in this genome)
1. alpha-D-Glucose <=> alpha-D-Glucose 6-phosphate. ATP + alpha-D-Glucose <=> ADP + alpha-D-Glucose 6-phosphate (R01786, EC 2.7.1.2). Catalysed by glucokinase: glk (BVG79_01432).
2. alpha-D-Glucose 6-phosphate <=> D-Glucose 1-phosphate. D-Glucose 1-phosphate <=> alpha-D-Glucose 6-phosphate (R00959, EC 5.4.2.2). Catalysed by phosphoglucomutase: pgm (BVG79_01472).
3. D-Glucose 1-phosphate <=> UDP-glucose. UTP + D-Glucose 1-phosphate <=> Diphosphate + UDP-glucose (R00289, EC 2.7.7.9). Catalysed by UTP--glucose-1-phosphate uridylyltransferase: galU (BVG79_02300).

Arginine biosynthesis, ornithine => arginine (module M00844, complete in this genome)
1. Carbamoyl phosphate + L-Ornithine <=> L-Citrulline. Carbamoyl phosphate + L-Ornithine <=> Orthophosphate + L-Citrulline (R01398, EC 2.1.3.3). Catalysed by ornithine carbamoyltransferase: argF (BVG79_01794).
2. L-Citrulline + L-Aspartate <=> N-(L-Arginino)succinate. ATP + L-Citrulline + L-Aspartate <=> AMP + Diphosphate + N-(L-Arginino)succinate (R01954, EC 6.3.4.5). Catalysed by argininosuccinate synthase: argG (BVG79_02339).
3. N-(L-Arginino)succinate <=> L-Arginine + Fumarate. N-(L-Arginino)succinate <=> Fumarate + L-Arginine (R01086, EC 4.3.2.1). Catalysed by argininosuccinate lyase: argH (BVG79_00408), BVG79_01695.

Cysteine biosynthesis, serine => cysteine (module M00021, complete in this genome)
1. L-Serine <=> O-Acetyl-L-serine. L-Serine + Acetyl-CoA <=> O-Acetyl-L-serine + CoA (R00586, EC 2.3.1.30). Catalysed by serine O-acetyltransferase: cysE (BVG79_00931).
2. O-Acetyl-L-serine + Hydrogen sulfide <=> L-Cysteine. O-Acetyl-L-serine + Hydrogen sulfide <=> L-Cysteine + Acetate (R00897, EC 2.5.1.47). Catalysed by cysteine synthase: cysK (BVG79_01351).

C10-C20 isoprenoid biosynthesis, bacteria (module M00364, complete in this genome)
1. Dimethylallyl diphosphate + Isopentenyl diphosphate <=> Geranyl diphosphate. Dimethylallyl diphosphate + Isopentenyl diphosphate <=> Diphosphate + Geranyl diphosphate (R01658, EC 2.5.1.1). Catalysed by farnesyl diphosphate synthase: ispA (BVG79_00178).
2. Geranyl diphosphate + Isopentenyl diphosphate <=> trans,trans-Farnesyl diphosphate. Geranyl diphosphate + Isopentenyl diphosphate <=> Diphosphate + trans,trans-Farnesyl diphosphate (R02003, EC 2.5.1.10). Catalysed by farnesyl diphosphate synthase: ispA.
3. trans,trans-Farnesyl diphosphate + Isopentenyl diphosphate <=> Geranylgeranyl diphosphate. Reaction R02061. No gene is listed for this step.

Glutathione biosynthesis, glutamate => glutathione (module M00118, complete in this genome)
1. L-Glutamate <=> gamma-L-Glutamyl-L-cysteine. ATP + L-Glutamate + L-Cysteine <=> ADP + Orthophosphate + gamma-L-Glutamyl-L-cysteine (R00894, EC 6.3.2.2). Catalysed by glutamate---cysteine ligase: gshA (BVG79_00393).
2. gamma-L-Glutamyl-L-cysteine <=> Glutathione. ATP + gamma-L-Glutamyl-L-cysteine + Glycine <=> ADP + Orthophosphate + Glutathione (R00497, EC 6.3.2.3). Catalysed by glutathione synthase: gshB (BVG79_00262).

CAM (Crassulacean acid metabolism), light (module M00169, complete in this genome)
1. (S)-Malate <=> Pyruvate + CO2. (S)-Malate + NADP+ <=> Pyruvate + CO2 + NADPH + H+ (R00216, EC 1.1.1.40). Catalysed by malate dehydrogenase (oxaloacetate-decarboxylating)(NADP+): maeB (BVG79_p1000015).
2. Pyruvate <=> Phosphoenolpyruvate. ATP + Pyruvate + Orthophosphate <=> AMP + Phosphoenolpyruvate + Diphosphate (R00206, EC 2.7.9.1). Catalysed by pyruvate, orthophosphate dikinase: ppdK (BVG79_00769).

Proline degradation, proline => glutamate (module M00970, complete in this genome)
1. L-Proline <=> (S)-1-Pyrroline-5-carboxylate. L-Proline + Quinone <=> (S)-1-Pyrroline-5-carboxylate + Hydroquinone (R01253, EC 1.5.5.2). Catalysed by RHH-type transcriptional regulator, proline utilization regulon repressor / proline dehydrogenase / delta 1-pyrroline-5-carboxylate dehydrogenase: putA (BVG79_01805).
2. (S)-1-Pyrroline-5-carboxylate <=> L-Glutamate 5-semialdehyde. L-Glutamate 5-semialdehyde <=> (S)-1-Pyrroline-5-carboxylate + H2O (R03314). Non-enzymatic.
3. L-Glutamate 5-semialdehyde <=> L-Glutamate. L-Glutamate 5-semialdehyde + NADP+ + H2O <=> L-Glutamate + NADPH + H+ (R13148, EC 1.2.1.88). Catalysed by RHH-type transcriptional regulator, proline utilization regulon repressor / proline dehydrogenase / delta 1-pyrroline-5-carboxylate dehydrogenase: putA.

GDP-L-Fuc biosynthesis, GDP-Man => GDP-L-Fuc (module M01016, complete in this genome)
1. GDP-mannose <=> GDP-4-dehydro-6-deoxy-D-mannose. GDP-mannose <=> GDP-4-dehydro-6-deoxy-D-mannose + H2O (R00888, EC 4.2.1.47). Catalysed by GDPmannose 4,6-dehydratase: gmd (BVG79_00877).
2. GDP-4-dehydro-6-deoxy-D-mannose <=> GDP-L-fucose. GDP-L-fucose + NADP+ <=> GDP-4-dehydro-6-deoxy-D-mannose + NADPH + H+ (R05692, EC 1.1.1.271). Catalysed by GDP-L-fucose synthase: fcl (BVG79_00878).

UDP-Galf biosynthesis, UDP-Glc => UDP-Galf (module M01004, complete in this genome)
1. UDP-glucose <=> UDP-alpha-D-galactose (R00291, EC 5.1.3.2). Catalysed by UDP-glucose 4-epimerase: galE (BVG79_00678).
2. UDP-alpha-D-galactose <=> UDP-alpha-D-galactofuranose (R00505, EC 5.4.99.9). Catalysed by UDP-galactopyranose mutase: BVG79_01972.

Reductive pentose phosphate cycle (Calvin cycle) (module M00165, partly present)
1. CO2 + D-Ribulose 1,5-bisphosphate <=> 3-Phospho-D-glycerate. Reaction R00024. No gene is listed for this step.
2. 3-Phospho-D-glycerate <=> 3-Phospho-D-glyceroyl phosphate. Reaction R01512 (pgk), as in step 4 of module M00003.
3. 3-Phospho-D-glyceroyl phosphate <=> D-Glyceraldehyde 3-phosphate. Reaction R01061 (gapA), as in step 5 of module M00003.
4. D-Glyceraldehyde 3-phosphate <=> Glycerone phosphate. Reaction R01015 (tpiA), as in step 6 of module M00003.
5. D-Glyceraldehyde 3-phosphate + Glycerone phosphate <=> D-Fructose 1,6-bisphosphate. Reaction R01068 (fbaB), as in step 7 of module M00003.
6. D-Fructose 1,6-bisphosphate <=> D-Fructose 6-phosphate. Reaction R00762 (glpX), as in step 8 of module M00003.
7. D-Fructose 6-phosphate + D-Glyceraldehyde 3-phosphate <=> D-Erythrose 4-phosphate + D-Xylulose 5-phosphate. Reaction R01067 (tktA), as in step 8 of module M00004.
8. D-Erythrose 4-phosphate + Glycerone phosphate <=> Sedoheptulose 1,7-bisphosphate. Sedoheptulose 1,7-bisphosphate <=> Glycerone phosphate + D-Erythrose 4-phosphate (R01829, EC 4.1.2.13). Catalysed by fructose-bisphosphate aldolase, class I: fbaB.
9. From the product of step 7: D-Erythrose 4-phosphate + D-Fructose 6-phosphate <=> Sedoheptulose 7-phosphate + D-Glyceraldehyde 3-phosphate. Reaction R08575 (talA), as in step 7 of module M00004.
10. From the product of step 8: Sedoheptulose 1,7-bisphosphate <=> Sedoheptulose 7-phosphate. Sedoheptulose 1,7-bisphosphate + H2O <=> Sedoheptulose 7-phosphate + Orthophosphate (R01845, EC 3.1.3.11, 3.1.3.37). Catalysed by fructose-1,6-bisphosphatase II / sedoheptulose-1,7-bisphosphatase: glpX.
11. Sedoheptulose 7-phosphate + D-Glyceraldehyde 3-phosphate <=> D-Ribose 5-phosphate + D-Xylulose 5-phosphate. Reaction R01641 (tktA), as in step 6 of module M00004.
12. D-Ribose 5-phosphate <=> D-Ribulose 5-phosphate. Reaction R01056 (BVG79_00611), as in step 5 of module M00004.
13. From the product of step 11: D-Xylulose 5-phosphate <=> D-Ribulose 5-phosphate. Reaction R01529 (rpe), as in step 4 of module M00004.
14. D-Ribulose 5-phosphate <=> D-Ribulose 1,5-bisphosphate. Reaction R01523. No gene is listed for this step.

Histidine biosynthesis, PRPP => histidine (module M00026, partly present)
1. 5-Phospho-alpha-D-ribose 1-diphosphate <=> 1-(5-Phospho-D-ribosyl)-ATP. 1-(5-Phospho-D-ribosyl)-ATP + Diphosphate <=> ATP + 5-Phospho-alpha-D-ribose 1-diphosphate (R01071, EC 2.4.2.17). Catalysed by ATP phosphoribosyltransferase: hisG (BVG79_01759); ATP phosphoribosyltransferase regulatory subunit: hisZ (BVG79_01760).
2. 1-(5-Phospho-D-ribosyl)-ATP <=> Phosphoribosyl-AMP. 1-(5-Phospho-D-ribosyl)-ATP + H2O <=> Phosphoribosyl-AMP + Diphosphate (R04035, EC 3.6.1.31). Catalysed by phosphoribosyl-ATP pyrophosphohydrolase: hisE (BVG79_02006).
